guanine and guanosine salvage II in an organism or community that the file does not name
Subsystem of GCA_000012845.1 (dienerlab/2026_strain_course), a genome-scale metabolic model of an organism or community that the file does not name. It holds 19 reactions and 2 genes.

1. Adenosine ribohydrolase, EC 3.2.2.1
   H2O + Adenosine => Adenine + D-Ribose  (cytosol)
   Genes: CP000140_1_1686
   KEGG R01245; MetaNetX MNXR95459

2. Xanthosine ribohydrolase, EC 3.2.2.1
   H2O + Xanthosine <=> D-Ribose + XAN  (cytosol)
   Genes: CP000140_1_1686
   KEGG R02143; MetaNetX MNXR105245

3. N-D-ribosylpurine ribohydrolase, EC 3.2.2.1
   H2O + Nebularine <=> D-Ribose + Purine  (cytosol)
   Genes: CP000140_1_1686
   KEGG R02341; MetaNetX MNXR107451

4. N-D-ribosylpurine ribohydrolase, EC 3.2.2.1
   H2O + Nebularine <=> Purine + beta-D-Ribofuranose  (cytosol)
   Genes: CP000140_1_1686

5. Adenosine ribohydrolase, EC 3.2.2.1
   H2O + Adenosine <=> Adenine + beta-D-Ribofuranose  (cytosol)
   Genes: CP000140_1_1686

6. AMP:diphosphate phospho-D-ribosyltransferase, EC 2.4.2.8
   PRPP + Adenine => H+ + AMP + PPi  (cytosol)
   KEGG R00190; MetaNetX MNXR95482

7. Guanosine ribohydrolase, EC 3.2.2.1
   H2O + Guanosine <=> Guanine + beta-D-Ribofuranose  (cytosol)
   Genes: CP000140_1_1686

8. GMP:diphosphate 5-phospho-alpha-D-ribosyltransferase, EC 2.4.2.22
   PRPP + Guanine => H+ + PPi + GMP  (cytosol)
   KEGG R01229; MetaNetX MNXR100409

9. Inosine ribohydrolase, EC 3.2.2.1
   H2O + Inosine <=> HYXN + beta-D-Ribofuranose  (cytosol)
   Genes: CP000140_1_1686

10. IMP:diphosphate phospho-D-ribosyltransferase, EC 2.4.2.8
   PRPP + HYXN => H+ + PPi + IMP  (cytosol)
   KEGG R01132; MetaNetX MNXR100752

11. Xanthosine ribohydrolase, EC 3.2.2.1
   H2O + Xanthosine <=> XAN + beta-D-Ribofuranose  (cytosol)
   Genes: CP000140_1_1686

12. XMP:pyrophosphate phosphoribosyltransferase, EC 2.4.2.22
   PRPP + XAN => H+ + PPi + XMP  (cytosol)
   Genes: CP000140_1_1523
   KEGG R02142; MetaNetX MNXR105243

13. N-Ribosylnicotinamide ribohydrolase, EC 3.2.2.1
   H2O + N-Ribosylnicotinamide => H+ + D-Ribose + Nicotinamide  (cytosol)
   Genes: CP000140_1_1686
   KEGG R01273; MetaNetX MNXR106899

14. Guanosine ribohydrolase, EC 3.2.2.1
   H2O + Guanosine => D-Ribose + Guanine  (cytosol)
   Genes: CP000140_1_1686
   KEGG R01677; MetaNetX MNXR100392

15. Inosine ribohydrolase, EC 3.2.2.1
   H2O + Inosine => D-Ribose + HYXN  (cytosol)
   Genes: CP000140_1_1686
   KEGG R01770; MetaNetX MNXR100844

16. 6-thioinosine 5'-monophosphate:diphosphate phospho-D-ribosyltransferase, EC 2.4.2.8
   PRPP + Mercaptopurine <=> PPi + 6-Thioinosine 5'-monophosphate  (cytosol)
   KEGG R08237; MetaNetX MNXR95099

17. 6-methylthiopurine 5'-monophosphate ribonucleotide:diphosphate phospho-D-ribosyltransferase, EC 2.4.2.8
   PRPP + 6-Methylmercaptopurine => PPi + 6-Methylthioinosine-5'-monophosphate  (cytosol)
   KEGG R08238; MetaNetX MNXR111796

18. 6-thioguanosine monophosphate:diphosphate phospho-D-ribosyltransferase, EC 2.4.2.8
   PRPP + Thioguanine <=> PPi + 6-Thioguanosine monophosphate  (cytosol)
   KEGG R08245; MetaNetX MNXR104799

19. N-ribosylnicotinamide ribohydrolase, EC 3.2.2.1
   H2O + N-Ribosylnicotinamide => H+ + Nicotinamide + beta-D-Ribofuranose  (cytosol)
   Genes: CP000140_1_1686

Genes: CP000140_1_1686, CP000140_1_1523